A KEGG organism pathway
Organism: Pseudomonas khavaziana (Prokaryotes > Bacteria > other Gammaproteobacteria > Pseudomonas)
Projected from a reference pathway through KEGG orthologs, so not all of it need apply to this organism.
Only part of this genome's gene assignments is listed here. (part 1 of 6)

[Reaction sequence 1 (genes listed for only part of it)]
1. Palmitoyl-CoA <=> trans-Hexadec-2-enoyl-CoA. Palmitoyl-CoA + FAD <=> trans-Hexadec-2-enoyl-CoA + FADH2 (R01279, EC 1.3.8.7). Catalysed by acyl-CoA dehydrogenase: QYQ93_18040.
2. trans-Hexadec-2-enoyl-CoA <=> (S)-3-Hydroxyhexadecanoyl-CoA. (S)-3-Hydroxyhexadecanoyl-CoA <=> trans-Hexadec-2-enoyl-CoA + H2O (R04738, EC 4.2.1.17). Catalysed by enoyl-CoA hydratase: QYQ93_14480; 3-hydroxyacyl-CoA dehydrogenase / enoyl-CoA hydratase / 3-hydroxybutyryl-CoA epimerase / enoyl-CoA isomerase: fadB (QYQ93_08735).
3. (S)-3-Hydroxyhexadecanoyl-CoA <=> 3-Oxopalmitoyl-CoA. (S)-3-Hydroxyhexadecanoyl-CoA + NAD+ <=> 3-Oxopalmitoyl-CoA + NADH + H+ (R04737, EC 1.1.1.35). Catalysed by 3-hydroxyacyl-CoA dehydrogenase / enoyl-CoA hydratase / 3-hydroxybutyryl-CoA epimerase / enoyl-CoA isomerase: fadB.
4. 3-Oxopalmitoyl-CoA <=> Tetradecanoyl-CoA + Acetyl-CoA. Tetradecanoyl-CoA + Acetyl-CoA <=> CoA + 3-Oxopalmitoyl-CoA (R03991, EC 2.3.1.16). Catalysed by acetyl-CoA acyltransferase: QYQ93_20035.
5. Tetradecanoyl-CoA <=> trans-Tetradec-2-enoyl-CoA. Tetradecanoyl-CoA + FAD <=> trans-Tetradec-2-enoyl-CoA + FADH2 (R03990, EC 1.3.8.7). Catalysed by acyl-CoA dehydrogenase: QYQ93_18040.
6. trans-Tetradec-2-enoyl-CoA <=> (S)-3-Hydroxytetradecanoyl-CoA. (S)-3-Hydroxytetradecanoyl-CoA <=> trans-Tetradec-2-enoyl-CoA + H2O (R04740, EC 4.2.1.17). Catalysed by enoyl-CoA hydratase: QYQ93_14480; 3-hydroxyacyl-CoA dehydrogenase / enoyl-CoA hydratase / 3-hydroxybutyryl-CoA epimerase / enoyl-CoA isomerase: fadB.
7. (S)-3-Hydroxytetradecanoyl-CoA <=> 3-Oxotetradecanoyl-CoA. (S)-3-Hydroxytetradecanoyl-CoA + NAD+ <=> 3-Oxotetradecanoyl-CoA + NADH (R04739, EC 1.1.1.35). Catalysed by 3-hydroxyacyl-CoA dehydrogenase / enoyl-CoA hydratase / 3-hydroxybutyryl-CoA epimerase / enoyl-CoA isomerase: fadB.
8. 3-Oxotetradecanoyl-CoA <=> Lauroyl-CoA + Acetyl-CoA. Lauroyl-CoA + Acetyl-CoA <=> CoA + 3-Oxotetradecanoyl-CoA (R03858, EC 2.3.1.16). Catalysed by acetyl-CoA acyltransferase: QYQ93_20035.
9. Lauroyl-CoA <=> 2-trans-Dodecenoyl-CoA. Lauroyl-CoA + FAD <=> 2-trans-Dodecenoyl-CoA + FADH2 (R03857, EC 1.3.8.7). Catalysed by acyl-CoA dehydrogenase: QYQ93_18040.
10. 2-trans-Dodecenoyl-CoA <=> (S)-3-Hydroxydodecanoyl-CoA. (S)-3-Hydroxydodecanoyl-CoA <=> 2-trans-Dodecenoyl-CoA + H2O (R04170, EC 4.2.1.17). Catalysed by enoyl-CoA hydratase: QYQ93_14480; 3-hydroxyacyl-CoA dehydrogenase / enoyl-CoA hydratase / 3-hydroxybutyryl-CoA epimerase / enoyl-CoA isomerase: fadB.
11. (S)-3-Hydroxydodecanoyl-CoA <=> 3-Oxododecanoyl-CoA. (S)-3-Hydroxydodecanoyl-CoA + NAD+ <=> 3-Oxododecanoyl-CoA + NADH + H+ (R04741, EC 1.1.1.35). Catalysed by 3-hydroxyacyl-CoA dehydrogenase / enoyl-CoA hydratase / 3-hydroxybutyryl-CoA epimerase / enoyl-CoA isomerase: fadB.
12. 3-Oxododecanoyl-CoA <=> Decanoyl-CoA + Acetyl-CoA. Decanoyl-CoA + Acetyl-CoA <=> CoA + 3-Oxododecanoyl-CoA (R04742, EC 2.3.1.16). Catalysed by acetyl-CoA acyltransferase: QYQ93_20035.
13. Decanoyl-CoA <=> trans-Dec-2-enoyl-CoA. Decanoyl-CoA + FAD <=> trans-Dec-2-enoyl-CoA + FADH2 (R04754, EC 1.3.8.7). Catalysed by acyl-CoA dehydrogenase: QYQ93_18040.
14. trans-Dec-2-enoyl-CoA <=> (S)-Hydroxydecanoyl-CoA. (S)-Hydroxydecanoyl-CoA <=> trans-Dec-2-enoyl-CoA + H2O (R04744, EC 4.2.1.17). Catalysed by enoyl-CoA hydratase: QYQ93_14480; 3-hydroxyacyl-CoA dehydrogenase / enoyl-CoA hydratase / 3-hydroxybutyryl-CoA epimerase / enoyl-CoA isomerase: fadB.
15. (S)-Hydroxydecanoyl-CoA <=> 3-Oxodecanoyl-CoA. Reaction R04743.
16. 3-Oxodecanoyl-CoA <=> Octanoyl-CoA + Acetyl-CoA. Octanoyl-CoA + Acetyl-CoA <=> CoA + 3-Oxodecanoyl-CoA (R03778, EC 2.3.1.16). Catalysed by acetyl-CoA acyltransferase: QYQ93_20035.
17. Octanoyl-CoA <=> trans-Oct-2-enoyl-CoA. Octanoyl-CoA + FAD <=> trans-Oct-2-enoyl-CoA + FADH2 (R03777, EC 1.3.8.7). Catalysed by acyl-CoA dehydrogenase: QYQ93_18040.
18. trans-Oct-2-enoyl-CoA <=> (S)-3-Hydroxyoctanoyl-CoA. (S)-3-Hydroxyoctanoyl-CoA <=> trans-Oct-2-enoyl-CoA + H2O (R04746, EC 4.2.1.17). Catalysed by enoyl-CoA hydratase: QYQ93_14480; 3-hydroxyacyl-CoA dehydrogenase / enoyl-CoA hydratase / 3-hydroxybutyryl-CoA epimerase / enoyl-CoA isomerase: fadB.
19. (S)-3-Hydroxyoctanoyl-CoA <=> 3-Oxooctanoyl-CoA. (S)-3-Hydroxyoctanoyl-CoA + NAD+ <=> 3-Oxooctanoyl-CoA + NADH + H+ (R04745, EC 1.1.1.35). Catalysed by 3-hydroxyacyl-CoA dehydrogenase / enoyl-CoA hydratase / 3-hydroxybutyryl-CoA epimerase / enoyl-CoA isomerase: fadB.
20. 3-Oxooctanoyl-CoA <=> Hexanoyl-CoA + Acetyl-CoA. Hexanoyl-CoA + Acetyl-CoA <=> CoA + 3-Oxooctanoyl-CoA (R04747, EC 2.3.1.16). Catalysed by acetyl-CoA acyltransferase: QYQ93_20035.
21. Hexanoyl-CoA <=> trans-Hex-2-enoyl-CoA. Hexanoyl-CoA + FAD <=> trans-Hex-2-enoyl-CoA + FADH2 (R04751, EC 1.3.8.7). Catalysed by acyl-CoA dehydrogenase: QYQ93_18040.
22. trans-Hex-2-enoyl-CoA <=> (S)-Hydroxyhexanoyl-CoA. (S)-Hydroxyhexanoyl-CoA <=> trans-Hex-2-enoyl-CoA + H2O (R04749, EC 4.2.1.17). Catalysed by enoyl-CoA hydratase: QYQ93_14480; 3-hydroxyacyl-CoA dehydrogenase / enoyl-CoA hydratase / 3-hydroxybutyryl-CoA epimerase / enoyl-CoA isomerase: fadB.
23. (S)-Hydroxyhexanoyl-CoA <=> 3-Oxohexanoyl-CoA. (S)-Hydroxyhexanoyl-CoA + NAD+ <=> 3-Oxohexanoyl-CoA + NADH + H+ (R04748, EC 1.1.1.35). Catalysed by 3-hydroxyacyl-CoA dehydrogenase / enoyl-CoA hydratase / 3-hydroxybutyryl-CoA epimerase / enoyl-CoA isomerase: fadB.
24. 3-Oxohexanoyl-CoA <=> Butanoyl-CoA + Acetyl-CoA. Acetyl-CoA + Butanoyl-CoA <=> CoA + 3-Oxohexanoyl-CoA (R01177, EC 2.3.1.16, 2.3.1.9). Catalysed by acetyl-CoA C-acetyltransferase: QYQ93_12105, QYQ93_16475, QYQ93_21755; acetyl-CoA acyltransferase: QYQ93_20035.
25. Butanoyl-CoA <=> Crotonoyl-CoA. Butanoyl-CoA + FAD <=> FADH2 + Crotonoyl-CoA (R01175, EC 1.3.8.7). Catalysed by acyl-CoA dehydrogenase: QYQ93_18040.
26. Crotonoyl-CoA <=> (S)-3-Hydroxybutanoyl-CoA. (S)-3-Hydroxybutanoyl-CoA <=> Crotonoyl-CoA + H2O (R03026, EC 4.2.1.17). Catalysed by enoyl-CoA hydratase: QYQ93_14480; 3-hydroxyacyl-CoA dehydrogenase / enoyl-CoA hydratase / 3-hydroxybutyryl-CoA epimerase / enoyl-CoA isomerase: fadB.
27. (S)-3-Hydroxybutanoyl-CoA <=> Acetoacetyl-CoA. (S)-3-Hydroxybutanoyl-CoA + NAD+ <=> Acetoacetyl-CoA + NADH + H+ (R01975, EC 1.1.1.35). Catalysed by 3-hydroxyacyl-CoA dehydrogenase / enoyl-CoA hydratase / 3-hydroxybutyryl-CoA epimerase / enoyl-CoA isomerase: fadB.
28. Acetoacetyl-CoA <=> Acetyl-CoA. 2 Acetyl-CoA <=> CoA + Acetoacetyl-CoA (R00238, EC 2.3.1.16, 2.3.1.9). Catalysed by acetyl-CoA C-acetyltransferase: QYQ93_12105, QYQ93_16475, QYQ93_21755; acetyl-CoA acyltransferase: QYQ93_20035.

[Reaction sequence 2 (genes listed for only part of it)]
1. Acetyl-[acyl-carrier protein] + Malonyl-[acyl-carrier protein] <=> Acetoacetyl-[acp]. Acetyl-[acyl-carrier protein] + Malonyl-[acyl-carrier protein] <=> Acetoacetyl-[acp] + CO2 + Acyl-carrier protein (R04355, EC 2.3.1.179, 2.3.1.41). Catalysed by 3-oxoacyl-[acyl-carrier-protein] synthase I: QYQ93_03010; 3-oxoacyl-[acyl-carrier-protein] synthase II: fabF (QYQ93_21970).
2. Acetoacetyl-[acp] <=> (3R)-3-Hydroxybutanoyl-[acyl-carrier protein]. Reaction R04533.
3. (3R)-3-Hydroxybutanoyl-[acyl-carrier protein] <=> But-2-enoyl-[acyl-carrier protein]. (3R)-3-Hydroxybutanoyl-[acyl-carrier protein] <=> But-2-enoyl-[acyl-carrier protein] + H2O (R04428, EC 4.2.1.59). Catalysed by 3-hydroxyacyl-[acyl-carrier protein] dehydratase / trans-2-decenoyl-[acyl-carrier protein] isomerase: fabA (QYQ93_09945); 3-hydroxyacyl-[acyl-carrier-protein] dehydratase: fabZ (QYQ93_07360).
4. But-2-enoyl-[acyl-carrier protein] <=> Butyryl-[acp]. Butyryl-[acp] + NAD+ <=> But-2-enoyl-[acyl-carrier protein] + NADH + H+ (R04429, EC 1.3.1.9). Catalysed by enoyl-[acyl-carrier protein] reductase / trans-2-enoyl-CoA reductase (NAD+): fabV (QYQ93_08970).
5. Butyryl-[acp] + Malonyl-[acyl-carrier protein] <=> 3-Oxohexanoyl-[acp]. Butyryl-[acp] + Malonyl-[acyl-carrier protein] <=> 3-Oxohexanoyl-[acp] + CO2 + Acyl-carrier protein (R04952, EC 2.3.1.179, 2.3.1.41). Catalysed by 3-oxoacyl-[acyl-carrier-protein] synthase I: QYQ93_03010; 3-oxoacyl-[acyl-carrier-protein] synthase II: fabF.
6. 3-Oxohexanoyl-[acp] <=> (3R)-3-Hydroxyhexanoyl-[acyl-carrier protein]. Reaction R04953.
7. (3R)-3-Hydroxyhexanoyl-[acyl-carrier protein] <=> trans-Hex-2-enoyl-[acp]. (3R)-3-Hydroxyhexanoyl-[acyl-carrier protein] <=> trans-Hex-2-enoyl-[acp] + H2O (R04954, EC 4.2.1.59). Catalysed by 3-hydroxyacyl-[acyl-carrier protein] dehydratase / trans-2-decenoyl-[acyl-carrier protein] isomerase: fabA; 3-hydroxyacyl-[acyl-carrier-protein] dehydratase: fabZ.
8. trans-Hex-2-enoyl-[acp] <=> Hexanoyl-[acp]. Hexanoyl-[acp] + NAD+ <=> trans-Hex-2-enoyl-[acp] + NADH + H+ (R04955, EC 1.3.1.9). Catalysed by enoyl-[acyl-carrier protein] reductase / trans-2-enoyl-CoA reductase (NAD+): fabV.
9. Hexanoyl-[acp] + Malonyl-[acyl-carrier protein] <=> 3-Oxooctanoyl-[acp]. Hexanoyl-[acp] + Malonyl-[acyl-carrier protein] <=> 3-Oxooctanoyl-[acp] + CO2 + Acyl-carrier protein (R04957, EC 2.3.1.179, 2.3.1.41). Catalysed by 3-oxoacyl-[acyl-carrier-protein] synthase I: QYQ93_03010; 3-oxoacyl-[acyl-carrier-protein] synthase II: fabF.
10. 3-Oxooctanoyl-[acp] <=> (3R)-3-Hydroxyoctanoyl-[acyl-carrier protein]. Reaction R04536.
11. (3R)-3-Hydroxyoctanoyl-[acyl-carrier protein] <=> trans-Oct-2-enoyl-[acp]. (3R)-3-Hydroxyoctanoyl-[acyl-carrier protein] <=> trans-Oct-2-enoyl-[acp] + H2O (R04537, EC 4.2.1.59). Catalysed by 3-hydroxyacyl-[acyl-carrier protein] dehydratase / trans-2-decenoyl-[acyl-carrier protein] isomerase: fabA; 3-hydroxyacyl-[acyl-carrier-protein] dehydratase: fabZ.
12. trans-Oct-2-enoyl-[acp] <=> Octanoyl-[acp]. Octanoyl-[acp] + NAD+ <=> trans-Oct-2-enoyl-[acp] + NADH + H+ (R04958, EC 1.3.1.9). Catalysed by enoyl-[acyl-carrier protein] reductase / trans-2-enoyl-CoA reductase (NAD+): fabV.
13. Octanoyl-[acp] + Malonyl-[acyl-carrier protein] <=> 3-Oxodecanoyl-[acp]. Octanoyl-[acp] + Malonyl-[acyl-carrier protein] <=> 3-Oxodecanoyl-[acp] + CO2 + Acyl-carrier protein (R04960, EC 2.3.1.179, 2.3.1.41). Catalysed by 3-oxoacyl-[acyl-carrier-protein] synthase I: QYQ93_03010; 3-oxoacyl-[acyl-carrier-protein] synthase II: fabF.
14. 3-Oxodecanoyl-[acp] <=> (3R)-3-Hydroxydecanoyl-[acyl-carrier protein]. Reaction R04534.
15. (3R)-3-Hydroxydecanoyl-[acyl-carrier protein] <=> trans-Dec-2-enoyl-[acp]. (3R)-3-Hydroxydecanoyl-[acyl-carrier protein] <=> trans-Dec-2-enoyl-[acp] + H2O (R04535, EC 4.2.1.59). Catalysed by 3-hydroxyacyl-[acyl-carrier protein] dehydratase / trans-2-decenoyl-[acyl-carrier protein] isomerase: fabA; 3-hydroxyacyl-[acyl-carrier-protein] dehydratase: fabZ.
16. trans-Dec-2-enoyl-[acp] <=> Decanoyl-[acp]. Decanoyl-[acp] + NAD+ <=> trans-Dec-2-enoyl-[acp] + NADH + H+ (R04961, EC 1.3.1.9). Catalysed by enoyl-[acyl-carrier protein] reductase / trans-2-enoyl-CoA reductase (NAD+): fabV.
17. Decanoyl-[acp] + Malonyl-[acyl-carrier protein] <=> 3-Oxododecanoyl-[acp]. Decanoyl-[acp] + Malonyl-[acyl-carrier protein] <=> 3-Oxododecanoyl-[acp] + CO2 + Acyl-carrier protein (R04963, EC 2.3.1.179, 2.3.1.41). Catalysed by 3-oxoacyl-[acyl-carrier-protein] synthase I: QYQ93_03010; 3-oxoacyl-[acyl-carrier-protein] synthase II: fabF.
18. 3-Oxododecanoyl-[acp] <=> (3R)-3-Hydroxydodecanoyl-[acyl-carrier protein]. Reaction R04964.
19. (3R)-3-Hydroxydodecanoyl-[acyl-carrier protein] <=> trans-Dodec-2-enoyl-[acp]. (3R)-3-Hydroxydodecanoyl-[acyl-carrier protein] <=> trans-Dodec-2-enoyl-[acp] + H2O (R04965, EC 4.2.1.59). Catalysed by 3-hydroxyacyl-[acyl-carrier protein] dehydratase / trans-2-decenoyl-[acyl-carrier protein] isomerase: fabA; 3-hydroxyacyl-[acyl-carrier-protein] dehydratase: fabZ.
20. trans-Dodec-2-enoyl-[acp] <=> Dodecanoyl-[acyl-carrier protein]. Dodecanoyl-[acyl-carrier protein] + NAD+ <=> trans-Dodec-2-enoyl-[acp] + NADH + H+ (R04724, EC 1.3.1.9). Catalysed by enoyl-[acyl-carrier protein] reductase / trans-2-enoyl-CoA reductase (NAD+): fabV.
21. Dodecanoyl-[acyl-carrier protein] + Malonyl-[acyl-carrier protein] <=> 3-Oxotetradecanoyl-[acp]. Dodecanoyl-[acyl-carrier protein] + Malonyl-[acyl-carrier protein] <=> 3-Oxotetradecanoyl-[acp] + CO2 + Acyl-carrier protein (R04726, EC 2.3.1.179, 2.3.1.41). Catalysed by 3-oxoacyl-[acyl-carrier-protein] synthase I: QYQ93_03010; 3-oxoacyl-[acyl-carrier-protein] synthase II: fabF.
22. 3-Oxotetradecanoyl-[acp] <=> (3R)-3-Hydroxytetradecanoyl-[acyl-carrier protein]. Reaction R04566.
23. (3R)-3-Hydroxytetradecanoyl-[acyl-carrier protein] <=> trans-Tetradec-2-enoyl-[acp]. (3R)-3-Hydroxytetradecanoyl-[acyl-carrier protein] <=> trans-Tetradec-2-enoyl-[acp] + H2O (R04568, EC 4.2.1.59). Catalysed by 3-hydroxyacyl-[acyl-carrier protein] dehydratase / trans-2-decenoyl-[acyl-carrier protein] isomerase: fabA; 3-hydroxyacyl-[acyl-carrier-protein] dehydratase: fabZ.
24. trans-Tetradec-2-enoyl-[acp] <=> Tetradecanoyl-[acp]. Tetradecanoyl-[acp] + NAD+ <=> trans-Tetradec-2-enoyl-[acp] + NADH + H+ (R04966, EC 1.3.1.9). Catalysed by enoyl-[acyl-carrier protein] reductase / trans-2-enoyl-CoA reductase (NAD+): fabV.
25. Tetradecanoyl-[acp] + Malonyl-[acyl-carrier protein] <=> 3-Oxohexadecanoyl-[acp]. Tetradecanoyl-[acp] + Malonyl-[acyl-carrier protein] <=> 3-Oxohexadecanoyl-[acp] + CO2 + Acyl-carrier protein (R04968, EC 2.3.1.179, 2.3.1.41). Catalysed by 3-oxoacyl-[acyl-carrier-protein] synthase I: QYQ93_03010; 3-oxoacyl-[acyl-carrier-protein] synthase II: fabF.
26. 3-Oxohexadecanoyl-[acp] <=> (3R)-3-Hydroxypalmitoyl-[acyl-carrier protein]. Reaction R04543.
27. (3R)-3-Hydroxypalmitoyl-[acyl-carrier protein] <=> trans-Hexadec-2-enoyl-[acp]. (3R)-3-Hydroxypalmitoyl-[acyl-carrier protein] <=> trans-Hexadec-2-enoyl-[acp] + H2O (R04544, EC 4.2.1.59). Catalysed by 3-hydroxyacyl-[acyl-carrier protein] dehydratase / trans-2-decenoyl-[acyl-carrier protein] isomerase: fabA; 3-hydroxyacyl-[acyl-carrier-protein] dehydratase: fabZ.
28. trans-Hexadec-2-enoyl-[acp] <=> Hexadecanoyl-[acp]. Hexadecanoyl-[acp] + NAD+ <=> trans-Hexadec-2-enoyl-[acp] + NADH + H+ (R04969, EC 1.3.1.9). Catalysed by enoyl-[acyl-carrier protein] reductase / trans-2-enoyl-CoA reductase (NAD+): fabV.

[Reaction sequence 3 (genes listed for only part of it)]
1. 5-Phospho-alpha-D-ribose 1-diphosphate + L-Glutamine <=> 5-Phosphoribosylamine. 5-Phosphoribosylamine + Diphosphate + L-Glutamate <=> L-Glutamine + 5-Phospho-alpha-D-ribose 1-diphosphate + H2O (R01072, EC 2.4.2.14). Catalysed by amidophosphoribosyltransferase: purF (QYQ93_19380).
2. 5-Phosphoribosylamine <=> 5'-Phosphoribosylglycinamide. ATP + 5-Phosphoribosylamine + Glycine <=> ADP + Orthophosphate + 5'-Phosphoribosylglycinamide (R04144, EC 6.3.4.13). Catalysed by phosphoribosylamine---glycine ligase: purD (QYQ93_03925).
3. 5'-Phosphoribosylglycinamide <=> 5'-Phosphoribosyl-N-formylglycinamide. 10-Formyltetrahydrofolate + 5'-Phosphoribosylglycinamide <=> Tetrahydrofolate + 5'-Phosphoribosyl-N-formylglycinamide (R04325, EC 2.1.2.2). Catalysed by phosphoribosylglycinamide formyltransferase 1: purN (QYQ93_20960). Alternatively: Formate + ATP + 5'-Phosphoribosylglycinamide <=> ADP + Orthophosphate + 5'-Phosphoribosyl-N-formylglycinamide (R06974, EC 6.3.1.21). Catalysed by phosphoribosylglycinamide formyltransferase 2: purT (QYQ93_23715).
4. 5'-Phosphoribosyl-N-formylglycinamide <=> 2-(Formamido)-N1-(5'-phosphoribosyl)acetamidine. ATP + 5'-Phosphoribosyl-N-formylglycinamide + L-Glutamine + H2O <=> ADP + Orthophosphate + 2-(Formamido)-N1-(5'-phosphoribosyl)acetamidine + L-Glutamate (R04463, EC 6.3.5.3). Catalysed by phosphoribosylformylglycinamidine synthase: purL (QYQ93_23790).
5. 2-(Formamido)-N1-(5'-phosphoribosyl)acetamidine <=> Aminoimidazole ribotide. ATP + 2-(Formamido)-N1-(5'-phosphoribosyl)acetamidine <=> ADP + Orthophosphate + Aminoimidazole ribotide (R04208, EC 6.3.3.1). Catalysed by phosphoribosylformylglycinamidine cyclo-ligase: purM (QYQ93_20955).
6. Aminoimidazole ribotide <=> 5-Carboxyamino-1-(5-phospho-D-ribosyl)imidazole. Reaction R07404.
7. 5-Carboxyamino-1-(5-phospho-D-ribosyl)imidazole <=> 1-(5-Phospho-D-ribosyl)-5-amino-4-imidazolecarboxylate (R07405, EC 5.4.99.18). Catalysed by 5-(carboxyamino)imidazole ribonucleotide mutase: purE (QYQ93_00460).
8. 1-(5-Phospho-D-ribosyl)-5-amino-4-imidazolecarboxylate <=> 1-(5'-Phosphoribosyl)-5-amino-4-(N-succinocarboxamide)-imidazole. ATP + 1-(5-Phospho-D-ribosyl)-5-amino-4-imidazolecarboxylate + L-Aspartate <=> ADP + Orthophosphate + 1-(5'-Phosphoribosyl)-5-amino-4-(N-succinocarboxamide)-imidazole (R04591, EC 6.3.2.6). Catalysed by phosphoribosylaminoimidazole-succinocarboxamide synthase: purC (QYQ93_08205).
9. 1-(5'-Phosphoribosyl)-5-amino-4-(N-succinocarboxamide)-imidazole <=> 1-(5'-Phosphoribosyl)-5-amino-4-imidazolecarboxamide. 1-(5'-Phosphoribosyl)-5-amino-4-(N-succinocarboxamide)-imidazole <=> Fumarate + 1-(5'-Phosphoribosyl)-5-amino-4-imidazolecarboxamide (R04559, EC 4.3.2.2). Catalysed by adenylosuccinate lyase: purB (QYQ93_17700).
10. 1-(5'-Phosphoribosyl)-5-amino-4-imidazolecarboxamide <=> 1-(5'-Phosphoribosyl)-5-formamido-4-imidazolecarboxamide. 10-Formyltetrahydrofolate + 1-(5'-Phosphoribosyl)-5-amino-4-imidazolecarboxamide <=> Tetrahydrofolate + 1-(5'-Phosphoribosyl)-5-formamido-4-imidazolecarboxamide (R04560, EC 2.1.2.3). Catalysed by phosphoribosylaminoimidazolecarboxamide formyltransferase / IMP cyclohydrolase: purH (QYQ93_03930).
11. 1-(5'-Phosphoribosyl)-5-formamido-4-imidazolecarboxamide <=> IMP. IMP + H2O <=> 1-(5'-Phosphoribosyl)-5-formamido-4-imidazolecarboxamide (R01127, EC 3.5.4.10). Catalysed by phosphoribosylaminoimidazolecarboxamide formyltransferase / IMP cyclohydrolase: purH.

[Reaction sequence 4 (genes listed for only part of it)]
1. L-Glutamate <=> L-Glutamyl-tRNA(Glu). tRNA(Glu) + L-Glutamate + ATP <=> L-Glutamyl-tRNA(Glu) + Diphosphate + AMP (R05578, EC 6.1.1.17). Catalysed by glutamyl-tRNA synthetase: gltX (QYQ93_19505).
2. L-Glutamyl-tRNA(Glu) <=> (S)-4-Amino-5-oxopentanoate. L-Glutamyl-tRNA(Glu) + NADPH + H+ <=> (S)-4-Amino-5-oxopentanoate + tRNA(Glu) + NADP+ (R04109, EC 1.2.1.70). Catalysed by glutamyl-tRNA reductase: hemA (QYQ93_04615).
3. (S)-4-Amino-5-oxopentanoate <=> 5-Aminolevulinate. 5-Aminolevulinate <=> (S)-4-Amino-5-oxopentanoate (R02272, EC 5.4.3.8). Catalysed by glutamate-1-semialdehyde 2,1-aminomutase: hemL (QYQ93_25575).
4. 5-Aminolevulinate <=> Porphobilinogen. 2 5-Aminolevulinate <=> Porphobilinogen + 2 H2O (R00036, EC 4.2.1.24). Catalysed by porphobilinogen synthase: hemB (QYQ93_10825), hemB (QYQ93_28225).
5. Porphobilinogen <=> Hydroxymethylbilane. 4 Porphobilinogen + H2O <=> Hydroxymethylbilane + 4 Ammonia (R00084, EC 2.5.1.61). Catalysed by hydroxymethylbilane synthase: hemC (QYQ93_28310).
6. Hydroxymethylbilane <=> Uroporphyrinogen III. Reaction R03165.
7. Uroporphyrinogen III <=> Coproporphyrinogen III. Uroporphyrinogen III <=> Coproporphyrinogen III + 4 CO2 (R03197, EC 4.1.1.37). Catalysed by uroporphyrinogen decarboxylase: hemE (QYQ93_02970).
8. Coproporphyrinogen III <=> Protoporphyrinogen IX. Coproporphyrinogen III + Oxygen <=> Protoporphyrinogen IX + 2 CO2 + 2 H2O (R03220, EC 1.3.3.3). Catalysed by coproporphyrinogen III oxidase: hemF (QYQ93_01045). Alternatively: Coproporphyrinogen III + 2 S-Adenosyl-L-methionine <=> Protoporphyrinogen IX + 2 CO2 + 2 L-Methionine + 2 5'-Deoxyadenosine (R06895, EC 1.3.98.3). Catalysed by oxygen-independent coproporphyrinogen III oxidase: hemN (QYQ93_11230).
9. Protoporphyrinogen IX <=> Protoporphyrin. Protoporphyrinogen IX + 3 Acceptor <=> Protoporphyrin + 3 Reduced acceptor (R12605, EC 1.3.99.-). Catalysed by protoporphyrinogen IX oxidase: hemJ (QYQ93_26430).
10. Protoporphyrin <=> Heme. Protoporphyrin + Fe2+ <=> Heme + 2 H+ (R00310, EC 4.98.1.1). Catalysed by protoporphyrin/coproporphyrin ferrochelatase: hemH (QYQ93_04710).

[Reaction sequence 5 (genes listed for only part of it)]
1. Pyruvate <=> (S)-2-Acetolactate. (S)-2-Acetolactate + CO2 <=> 2 Pyruvate (R00226, EC 2.2.1.6). Catalysed by acetolactate synthase I/II/III large subunit: QYQ93_24565; acetolactate synthase I/III small subunit: ilvN (QYQ93_24560).
2. (S)-2-Acetolactate <=> 3-Hydroxy-3-methyl-2-oxobutanoic acid (R05071, EC 1.1.1.86). Catalysed by ketol-acid reductoisomerase: ilvC (QYQ93_24555).
3. 3-Hydroxy-3-methyl-2-oxobutanoic acid => (R)-2,3-Dihydroxy-3-methylbutanoate. (R)-2,3-Dihydroxy-3-methylbutanoate + NADP+ <=> 3-Hydroxy-3-methyl-2-oxobutanoic acid + NADPH + H+ (R04440, EC 1.1.1.86). Catalysed by ketol-acid reductoisomerase: ilvC.
* Alternative to steps 2-3: (S)-2-Acetolactate => (R)-2,3-Dihydroxy-3-methylbutanoate. (R)-2,3-Dihydroxy-3-methylbutanoate + NADP+ <=> (S)-2-Acetolactate + NADPH + H+ (R04439, EC 1.1.1.86). Catalysed by ketol-acid reductoisomerase: ilvC.
4. (R)-2,3-Dihydroxy-3-methylbutanoate <=> 3-Methyl-2-oxobutanoic acid. (R)-2,3-Dihydroxy-3-methylbutanoate <=> 3-Methyl-2-oxobutanoic acid + H2O (R04441, EC 4.2.1.9). Catalysed by dihydroxy-acid dehydratase: ilvD (QYQ93_27645).
5. 3-Methyl-2-oxobutanoic acid <=> L-Valine. Reaction R01214.
6. New starting compound: 2-Oxobutanoate <=> (S)-2-Aceto-2-hydroxybutanoate. Pyruvate + 2-Oxobutanoate <=> (S)-2-Aceto-2-hydroxybutanoate + CO2 (R08648, EC 2.2.1.6). Catalysed by acetolactate synthase I/II/III large subunit: QYQ93_24565; acetolactate synthase I/III small subunit: ilvN.
7. (S)-2-Aceto-2-hydroxybutanoate <=> (R)-3-Hydroxy-3-methyl-2-oxopentanoate (R05069, EC 1.1.1.86). Catalysed by ketol-acid reductoisomerase: ilvC.
8. (R)-3-Hydroxy-3-methyl-2-oxopentanoate => (R)-2,3-Dihydroxy-3-methylpentanoate. (R)-2,3-Dihydroxy-3-methylpentanoate + NADP+ <=> (R)-3-Hydroxy-3-methyl-2-oxopentanoate + NADPH + H+ (R05068, EC 1.1.1.86). Catalysed by ketol-acid reductoisomerase: ilvC.
9. (R)-2,3-Dihydroxy-3-methylpentanoate <=> (S)-3-Methyl-2-oxopentanoic acid. (R)-2,3-Dihydroxy-3-methylpentanoate <=> (S)-3-Methyl-2-oxopentanoic acid + H2O (R05070, EC 4.2.1.9). Catalysed by dihydroxy-acid dehydratase: ilvD.
10. (S)-3-Methyl-2-oxopentanoic acid <=> L-Isoleucine. Reaction R02199.

[Reaction sequence 6]
1. D-Glyceraldehyde 3-phosphate + Pyruvate <=> 1-Deoxy-D-xylulose 5-phosphate. Pyruvate + D-Glyceraldehyde 3-phosphate <=> 1-Deoxy-D-xylulose 5-phosphate + CO2 (R05636, EC 2.2.1.7). Catalysed by 1-deoxy-D-xylulose-5-phosphate synthase: dxs (QYQ93_25950).
2. 1-Deoxy-D-xylulose 5-phosphate <=> 2-C-Methyl-D-erythritol 4-phosphate. 2-C-Methyl-D-erythritol 4-phosphate + NADP+ <=> 1-Deoxy-D-xylulose 5-phosphate + NADPH + H+ (R05688, EC 1.1.1.267). Catalysed by 1-deoxy-D-xylulose-5-phosphate reductoisomerase: ispC (QYQ93_07335).
3. 2-C-Methyl-D-erythritol 4-phosphate <=> 4-(Cytidine 5'-diphospho)-2-C-methyl-D-erythritol. 2-C-Methyl-D-erythritol 4-phosphate + CTP <=> 4-(Cytidine 5'-diphospho)-2-C-methyl-D-erythritol + Diphosphate (R05633, EC 2.7.7.60). Catalysed by 2-C-methyl-D-erythritol 4-phosphate cytidylyltransferase: ispD (QYQ93_07415).
4. 4-(Cytidine 5'-diphospho)-2-C-methyl-D-erythritol <=> 2-Phospho-4-(cytidine 5'-diphospho)-2-C-methyl-D-erythritol. 4-(Cytidine 5'-diphospho)-2-C-methyl-D-erythritol + ATP <=> 2-Phospho-4-(cytidine 5'-diphospho)-2-C-methyl-D-erythritol + ADP (R05634, EC 2.7.1.148). Catalysed by 4-diphosphocytidyl-2-C-methyl-D-erythritol kinase: ispE (QYQ93_04600).
5. 2-Phospho-4-(cytidine 5'-diphospho)-2-C-methyl-D-erythritol <=> 2-C-Methyl-D-erythritol 2,4-cyclodiphosphate. 2-Phospho-4-(cytidine 5'-diphospho)-2-C-methyl-D-erythritol <=> 2-C-Methyl-D-erythritol 2,4-cyclodiphosphate + CMP (R05637, EC 4.6.1.12). Catalysed by 2-C-methyl-D-erythritol 2,4-cyclodiphosphate synthase: ispF (QYQ93_07440).
6. 2-C-Methyl-D-erythritol 2,4-cyclodiphosphate <=> 1-Hydroxy-2-methyl-2-butenyl 4-diphosphate. 2-C-Methyl-D-erythritol 2,4-cyclodiphosphate + 2 Reduced ferredoxin <=> 1-Hydroxy-2-methyl-2-butenyl 4-diphosphate + H2O + 2 Oxidized ferredoxin (R08689, EC 1.17.7.1). Catalysed by (E)-4-hydroxy-3-methylbut-2-enyl-diphosphate synthase: ispG (QYQ93_23925). Alternatively: 1-Hydroxy-2-methyl-2-butenyl 4-diphosphate + H2O + Oxidized flavodoxin <=> 2-C-Methyl-D-erythritol 2,4-cyclodiphosphate + Reduced flavodoxin (R10859, EC 1.17.7.3). Catalysed by (E)-4-hydroxy-3-methylbut-2-enyl-diphosphate synthase: ispG.
7. 1-Hydroxy-2-methyl-2-butenyl 4-diphosphate <=> Isopentenyl diphosphate. 1-Hydroxy-2-methyl-2-butenyl 4-diphosphate + 2 Reduced ferredoxin + 2 H+ <=> Isopentenyl diphosphate + 2 Oxidized ferredoxin + H2O (R05884, EC 1.17.7.4). Catalysed by 4-hydroxy-3-methylbut-2-en-1-yl diphosphate reductase: ispH (QYQ93_04790).
8. Isopentenyl diphosphate <=> Dimethylallyl diphosphate (R01123, EC 5.3.3.2). Catalysed by isopentenyl-diphosphate Delta-isomerase: idi (QYQ93_14900).

[Reaction sequence 7 (genes listed for only part of it)]
1. L-Aspartate <=> 4-Phospho-L-aspartate. Reaction R00480.
2. 4-Phospho-L-aspartate <=> L-Aspartate 4-semialdehyde. L-Aspartate 4-semialdehyde + Orthophosphate + NADP+ <=> 4-Phospho-L-aspartate + NADPH + H+ (R02291, EC 1.2.1.11). Catalysed by aspartate-semialdehyde dehydrogenase: asd (QYQ93_19425).
3. L-Aspartate 4-semialdehyde <=> (2S,4S)-4-Hydroxy-2,3,4,5-tetrahydrodipicolinate. Reaction R10147.
4. (2S,4S)-4-Hydroxy-2,3,4,5-tetrahydrodipicolinate <=> 2,3,4,5-Tetrahydrodipicolinate. 2,3,4,5-Tetrahydrodipicolinate + NAD+ + H2O <=> (2S,4S)-4-Hydroxy-2,3,4,5-tetrahydrodipicolinate + NADH + H+ (R04198, EC 1.17.1.8). Catalysed by 4-hydroxy-tetrahydrodipicolinate reductase: dapB (QYQ93_24805). Alternatively: 2,3,4,5-Tetrahydrodipicolinate + NADP+ + H2O <=> (2S,4S)-4-Hydroxy-2,3,4,5-tetrahydrodipicolinate + NADPH + H+ (R04199, EC 1.17.1.8). Catalysed by 4-hydroxy-tetrahydrodipicolinate reductase: dapB.
5. 2,3,4,5-Tetrahydrodipicolinate <=> N-Succinyl-2-L-amino-6-oxoheptanedioate. Succinyl-CoA + 2,3,4,5-Tetrahydrodipicolinate + H2O <=> CoA + N-Succinyl-2-L-amino-6-oxoheptanedioate (R04365, EC 2.3.1.117). Catalysed by 2,3,4,5-tetrahydropyridine-2,6-dicarboxylate N-succinyltransferase: dapD (QYQ93_07275).
6. N-Succinyl-2-L-amino-6-oxoheptanedioate <=> N-Succinyl-LL-2,6-diaminoheptanedioate. N-Succinyl-LL-2,6-diaminoheptanedioate + 2-Oxoglutarate <=> N-Succinyl-2-L-amino-6-oxoheptanedioate + L-Glutamate (R04475, EC 2.6.1.17). Catalysed by acetylornithine/N-succinyldiaminopimelate aminotransferase: QYQ93_08985; N-succinyldiaminopimelate aminotransferase: dapC (QYQ93_07290).
7. N-Succinyl-LL-2,6-diaminoheptanedioate <=> LL-2,6-Diaminoheptanedioate. N-Succinyl-LL-2,6-diaminoheptanedioate + H2O <=> Succinate + LL-2,6-Diaminoheptanedioate (R02734, EC 3.5.1.18). Catalysed by succinyl-diaminopimelate desuccinylase: dapE (QYQ93_07250).
8. LL-2,6-Diaminoheptanedioate <=> meso-2,6-Diaminoheptanedioate (R02735, EC 5.1.1.7). Catalysed by diaminopimelate epimerase: dapF (QYQ93_28375).
9. meso-2,6-Diaminoheptanedioate <=> L-Lysine. meso-2,6-Diaminoheptanedioate <=> L-Lysine + CO2 (R00451, EC 4.1.1.20). Catalysed by diaminopimelate decarboxylase: lysA (QYQ93_28370).

[Reaction sequence 8 (genes listed for only part of it)]
1. Cob(II)yrinate a,c diamide <=> Adenosyl cobyrinate a,c diamide. 2 ATP + 2 Cob(II)yrinate a,c diamide + [Reduced NADPH---hemoprotein reductase] <=> 2 Triphosphate + 2 Adenosyl cobyrinate a,c diamide + [Oxidized NADPH---hemoprotein reductase] (R12184, EC 2.5.1.17). Catalysed by cob(I)alamin adenosyltransferase: cobO (QYQ93_20920).
2. Adenosyl cobyrinate a,c diamide <=> Adenosyl cobyrinate hexaamide. Reaction R05225.
3. Adenosyl cobyrinate hexaamide <=> Adenosyl cobinamide. ATP + Adenosyl cobyrinate hexaamide + (R)-1-Aminopropan-2-ol <=> ADP + Orthophosphate + Adenosyl cobinamide (R07302, EC 6.3.1.10). Catalysed by cobalamin biosynthesis protein CobC: cobD (QYQ93_20900); adenosylcobinamide-phosphate synthase: cbiB (QYQ93_20905).
4. Adenosyl cobinamide <=> Adenosyl cobinamide phosphate. Adenosyl cobinamide + ATP <=> Adenosyl cobinamide phosphate + ADP (R05221, EC 2.7.1.156). Catalysed by adenosylcobinamide kinase / adenosylcobinamide-phosphate guanylyltransferase: cobU (QYQ93_20890). Alternatively: Adenosyl cobinamide + GTP <=> Adenosyl cobinamide phosphate + GDP (R06558, EC 2.7.1.156). Catalysed by adenosylcobinamide kinase / adenosylcobinamide-phosphate guanylyltransferase: cobU.
* Alternative to steps 3-4: Adenosyl cobyrinate hexaamide <=> Adenosyl cobinamide phosphate. Adenosyl cobyrinate hexaamide + D-1-Aminopropan-2-ol O-phosphate + ATP <=> Adenosyl cobinamide phosphate + ADP + Orthophosphate (R06529, EC 6.3.1.10). Catalysed by cobalamin biosynthesis protein CobC: cobD; adenosylcobinamide-phosphate synthase: cbiB.
5. Adenosyl cobinamide phosphate <=> Adenosine-GDP-cobinamide. Adenosyl cobinamide phosphate + GTP <=> Adenosine-GDP-cobinamide + Diphosphate (R05222, EC 2.7.7.62). Catalysed by adenosylcobinamide kinase / adenosylcobinamide-phosphate guanylyltransferase: cobU.
6. New starting compound: Dimethylbenzimidazole <=> N1-(5-Phospho-alpha-D-ribosyl)-5,6-dimethylbenzimidazole. Nicotinate D-ribonucleotide + Dimethylbenzimidazole <=> Nicotinate + N1-(5-Phospho-alpha-D-ribosyl)-5,6-dimethylbenzimidazole + H+ (R04148, EC 2.4.2.21). Catalysed by nicotinate-nucleotide--dimethylbenzimidazole phosphoribosyltransferase: cobT (QYQ93_20885).
7. N1-(5-Phospho-alpha-D-ribosyl)-5,6-dimethylbenzimidazole <=> alpha-Ribazole. N1-(5-Phospho-alpha-D-ribosyl)-5,6-dimethylbenzimidazole + H2O <=> alpha-Ribazole + Orthophosphate (R04594, EC 3.1.3.73). Catalysed by alpha-ribazole phosphatase: cobC (QYQ93_20880).
8. Adenosine-GDP-cobinamide + alpha-Ribazole <=> Cobamide coenzyme. Reaction R05223.

[Reaction sequence 9]
1. GTP <=> Formamidopyrimidine nucleoside triphosphate. GTP + H2O <=> Formamidopyrimidine nucleoside triphosphate (R00428, EC 3.5.4.16). Catalysed by GTP cyclohydrolase IA: folE (QYQ93_20180), folE (QYQ93_24230); GTP cyclohydrolase IB: folE2 (QYQ93_00650).
2. Formamidopyrimidine nucleoside triphosphate <=> 2,5-Diaminopyrimidine nucleoside triphosphate. Formamidopyrimidine nucleoside triphosphate + H2O <=> 2,5-Diaminopyrimidine nucleoside triphosphate + Formate (R05046, EC 3.5.4.16). Catalysed by GTP cyclohydrolase IA: folE; GTP cyclohydrolase IB: folE2.
3. 2,5-Diaminopyrimidine nucleoside triphosphate <=> 2,5-Diamino-6-(5'-triphosphoryl-3',4'-trihydroxy-2'-oxopentyl)-amino-4-oxopyrimidine (R05048, EC 3.5.4.16). Catalysed by GTP cyclohydrolase IA: folE; GTP cyclohydrolase IB: folE2.

Name of this pathway: Metabolic pathways - Pseudomonas khavaziana
KEGG pathway pkv01100
Class: Pathway map
